Arginine and proline metabolism in Staphylococcus pseudintermedius
Subsystem of 283734.2283 (emmamglass/PATHGENN), a genome-scale metabolic model of Staphylococcus pseudintermedius. It holds 31 reactions and 38 genes.
The model file names no subsystems; reactions are grouped by the subsystem or pathway that their identifiers have in BiGG, VMH, KEGG or MetaCyc, so a group may be only a fragment of its pathway.
The model names genes by KEGG entries, such as ssd:SPSINT_2396. These are probably homologs, not this organism's own genes.

- L-Arginine + H2O -> Citrulline + NH3 in the cytosol. ARGININE-DEIMINASE-RXN (EC 3.5.3.6), encoded by ssd:SPSINT_2396.
- N-Acetyl-L-citrulline + H2O <-> Acetate + Citrulline in the cytosol. N-acetyl-L-citrulline amidohydrolase (EC 3.5.1.16), encoded by psim:KR76_22665 or star:G3545_17565.
- N-Acetylornithine + H2O <-> Ornithine + Acetate in the cytosol. 2-N-acetyl-L-ornithine amidohydrolase (EC 3.5.1.14, 3.5.1.16), encoded by psim:KR76_22665 or star:G3545_17565.
- Ornithine + Carbamoylphosphate -> Phosphate + H+ + Citrulline in the cytosol. Carbamoyl-phosphate:L-ornithine carbamoyltransferase (EC 2.1.3.3), encoded by ssd:SPSINT_2397 or sdt:SPSE_0242.
- 2 N-(omega)-Hydroxyarginine + NADPH + 2 O2 <-> 2 H2O + NADP + H+ + 2 Citrulline + 2 NO in the cytosol. N-(omega)-Hydroxyarginine,NADPH:oxygen oxidoreductase(nitric-oxide-forming) (EC 1.14.13.165, 1.14.13.39), encoded by toq:HCG51_05865.
- H2O + L-Arginine <-> Ornithine + Urea in the cytosol. ARGINASE-RXN (EC 3.5.3.1), encoded by sdt:SPSE_0658.
- Ornithine -> L-Proline + NH3 in the cytosol. L-Ornithine Ammonia-Lyase (Cyclizing; L-Proline-Forming) (EC 4.3.1.12), encoded by bko:CKF48_11570 or car:cauri_1343.
- L-Proline + NADP <-> 1-Pyrroline-5-carboxylate + NADPH + 2 H+ in the cytosol. 1-pyrroline-5-carboxylate reductase (EC 1.5.1.2), encoded by fpla:A4U99_07255 or ssd:SPSINT_1198.
- NAD + L-Proline <-> NADH + 2 H+ + 1-Pyrroline-5-carboxylate in the cytosol. 1-pyrroline-5-carboxylate reductase (EC 1.5.1.2), encoded by fpla:A4U99_07255 or ssd:SPSINT_1198.
- 2-Oxoglutarate + Ornithine <-> L-Glutamate5-semialdehyde + L-Glutamate in the cytosol. L-Ornithine:2-oxo-acid aminotransferase (EC 2.6.1.13), encoded by ssd:SPSINT_0644.
- (2S,4R)-2-amino-4-hydroxypentanedioate + 2-Oxoglutarate <-> (2R)-2-hydroxy-4-oxopentanedioate + L-Glutamate in the cytosol. L-erythro-4-Hydroxyglutamate:2-oxoglutarate aminotransferase (EC 2.6.1.1, 2.6.1.23), encoded by got:AXE85_04365.
- Acetyl-CoA + L-Glutamate -> N-Acetyl-L-glutamate + CoA + H+ in the cytosol. Amino-Acid N-Acetyltransferase (EC 2.3.1.1), encoded by ade:Adeh_1022.
- H2O + NAD + L-Glutamate5-semialdehyde <-> NADH + L-Glutamate + 2 H+ in the cytosol. L-Glutamate 5-semialdehyde:NAD+ oxidoreductase (EC 1.2.1.88, 1.5.1.12), encoded by gmr:GmarT_13160 or sdt:SPSE_1879.
- Urea + ATP + H2CO3 <-> ADP + Phosphate + H+ + Allophanate in the cytosol. Urea:carbon-dioxide ligase (ADP-forming) (EC 6.3.4.6), encoded by tsm:ASU32_04290.
- Allophanate + H2O + 3 H+ -> 2 CO2 + 2 NH3 in the cytosol. Urea-1-carboxylate amidohydrolase (EC 3.5.1.54), encoded by rle:pRL100433 or ndp:E2C04_14660 or psb:Psyr_2720 or acb:A1S_1269.
- Creatinine + H2O + H+ <-> N-Methylhydantoin + NH3 in the cytosol. Creatinine iminohydrolase (EC 3.5.4.1, 3.5.4.21), encoded by sfa:Sfla_2548.
- 3 NADPH + 4 O2 + 2 L-Arginine + H+ -> 2 NO + 4 H2O + 3 NADP + 2 Citrulline in the cytosol. L-Arginine,NADPH:oxygen oxidoreductase (nitric-oxide-forming) (EC 1.14.13.39), encoded by toq:HCG51_05865.
- NADPH + O2 + L-Arginine + H+ -> H2O + NADP + N-(omega)-Hydroxyarginine in the cytosol. L-Arginine,Nadph:Oxygen Oxidoreductase (N-(Omega)-Hydroxyarginine-Forming) (EC 1.14.13.39), encoded by toq:HCG51_05865.
- Putrescine + Acetyl-CoA -> N-Acetylputrescine + CoA + H+ in the cytosol. Acetyl-Coa:Putrescine N-Acetyltransferase (EC 2.3.1.57), encoded by kpf:IX53_01195 or psn:Pedsa_0823 or wko:WKK_01060 or hmu:Hmuk_3105 or bcer:BCK_09865.
- ATP + L-Arginine <-> Phosphoarginine + ADP + H+ in the cytosol. Atp:L-Arginine Nomega-Phosphotransferase (EC 2.7.3.3), encoded by alp:LPB137_00180.
- trans-4-Hydroxy-L-proline + NAD <-> 3-Hydroxy-L-1-pyrroline-5-carboxylate + NADH + 2 H+ in the cytosol. HPROa (EC 1.5.1.2), encoded by fpla:A4U99_07255 or ssd:SPSINT_1198.
- NADP + trans-4-Hydroxy-L-proline <-> NADPH + 2 H+ + 3-Hydroxy-L-1-pyrroline-5-carboxylate in the cytosol. L-hydroxyproline dehydrogenase (NADP) (EC 1.5.1.2), encoded by fpla:A4U99_07255 or ssd:SPSINT_1198.
- N4-Acetylaminobutanal + H2O + NAD <-> 4-Acetamidobutanoate + NADH + 2 H+ in the cytosol. N4-Acetylaminobutanal:NAD+ oxidoreductase (EC 1.2.1.3), encoded by ssd:SPSINT_2083 or ssd:SPSINT_1673 or ssd:SPSINT_1785 or sld:T261_0279.
- 4-Aminobutanal + H2O + NADP <-> GABA + NADPH + 2 H+ in the cytosol. 4-Aminobutyraldehyde:NAD+ oxidoreductase (EC 1.2.1.3), encoded by ssd:SPSINT_2083 or ssd:SPSINT_1673 or ssd:SPSINT_1785 or sld:T261_0279.
- H2O + NAD + 4-Aminobutanal <-> NADH + 2 H+ + GABA in the cytosol. 1-pyrroline dehydrogenase (EC 1.2.1.-, 1.2.1.19, 1.2.1.3), encoded by ssd:SPSINT_2083 or ssd:SPSINT_1673 or ssd:SPSINT_1785 or sld:T261_0279.
- L-Arginine + H+ <-> Agmatine + CO2 in the cytosol. ARGDC (EC 4.1.1.19), encoded by spor:SporoP33_09465.
- gamma-L-Glutamylputrescine + H2O + O2 -> gamma-glutamyl-gamma-butyraldehyde + NH3 + H2O2 in the cytosol. rxn05124 (EC 1.4.3.-, 1.4.3.M3), encoded by bac:BamMC406_5161.
- 4-Guanidinobutanamide + H2O -> 4-Guanidinobutanoate + NH3 in the cytosol. 4-Guanidinobutanamide amidohydrolase (EC 3.5.1.4), encoded by lagg:B0E33_10030 or vei:Veis_0353.
- D-Aspartate + 4-Hydroxy-2-oxoglutarate <-> Oxaloacetate + 4-Hydroxy-L-glutamate in the cytosol. D-Aspartate:2-oxoglutarate aminotransferase (EC 2.6.1.21), encoded by ssd:SPSINT_1517.
- 4-Hydroxy-L-glutamate + NADH + 2 H+ <-> L-4-Hydroxyglutamatesemialdehyde + H2O + NAD in the cytosol. L-erythro-4-Hydroxyglutamate:NAD+ oxidoreductase (EC 1.5.1.12, 1.5.99.8), encoded by gmr:GmarT_13160 or sdt:SPSE_1879.
- Creatinine + H2O <-> Creatine in the cytosol. Creatinine amidohydrolase (EC 3.5.2.10), encoded by crs:FQB35_12790.

Genes: ssd:SPSINT_2396, sfa:Sfla_2548, psim:KR76_22665, star:G3545_17565, toq:HCG51_05865, ssd:SPSINT_2397, sdt:SPSE_0242, kpf:IX53_01195, psn:Pedsa_0823, wko:WKK_01060, hmu:Hmuk_3105, bcer:BCK_09865, got:AXE85_04365, alp:LPB137_00180, fpla:A4U99_07255, ssd:SPSINT_1198, ssd:SPSINT_2083, ssd:SPSINT_1673, ssd:SPSINT_1785, sld:T261_0279, ade:Adeh_1022, rle:pRL100433, ndp:E2C04_14660, psb:Psyr_2720, acb:A1S_1269, spor:SporoP33_09465, tsm:ASU32_04290, sdt:SPSE_0658, bac:BamMC406_5161, bko:CKF48_11570, car:cauri_1343, lagg:B0E33_10030, vei:Veis_0353, ssd:SPSINT_0644, gmr:GmarT_13160, sdt:SPSE_1879, ssd:SPSINT_1517, crs:FQB35_12790